Pathway: Microbial metabolism in diverse environments - Elizabethkingia sp. 2-6 (part 2 of 2)
KEGG pathway elz01120
Organism: Elizabethkingia sp. 2-6 (Prokaryotes > Bacteria > Bacteroidota > Elizabethkingia)
The steps and any description are KEGG's general ones. This genome's genes are matched to them by orthology.

Further reactions
  3-Oxopropanoate <=> Acetyl-CoA. 3-Oxopropanoate + CoA + NADP+ <=> Acetyl-CoA + CO2 + NADPH + H+ (R00706, EC 1.2.1.18). Catalysed by malonate-semialdehyde dehydrogenase (acetylating) / methylmalonate-semialdehyde dehydrogenase: FCS00_15935.
  D-Fructose 6-phosphate <=> D-Fructose 1,6-bisphosphate. ATP + D-Fructose 6-phosphate <=> ADP + D-Fructose 1,6-bisphosphate (R00756, EC 2.7.1.11). Catalysed by 6-phosphofructokinase 1: pfkA (FCS00_07645).
  Oxaloacetate <=> Phosphoenolpyruvate. ATP + Oxaloacetate <=> ADP + Phosphoenolpyruvate + CO2 (R00341, EC 4.1.1.49). Catalysed by phosphoenolpyruvate carboxykinase (ATP): pckA (FCS00_12270).
  (S)-Malate <=> Pyruvate + CO2. (S)-Malate + NADP+ <=> Pyruvate + CO2 + NADPH + H+ (R00216, EC 1.1.1.40). Catalysed by malate dehydrogenase (oxaloacetate-decarboxylating)(NADP+): FCS00_14080.
  Nitrite <=> Nitric oxide. Nitric oxide + H2O + Ferricytochrome c <=> Nitrite + Ferrocytochrome c + H+ (R00783, EC 1.7.2.1). Catalysed by nitrite reductase (NO-forming): nirK (FCS00_06230).
  Nitrite <=> Nitric oxide. Nitric oxide + H2O + Oxidized azurin <=> Nitrite + Reduced azurin + H+ (R00785, EC 1.7.2.1). Catalysed by nitrite reductase (NO-forming): nirK.
  Nitric oxide <=> Nitrous oxide. 2 Nitric oxide + 2 Ferrocytochrome c + 2 H+ <=> Nitrous oxide + 2 Ferricytochrome c + H2O (R00294, EC 1.7.2.5). Catalysed by nitric oxide reductase subunit B: FCS00_06205.
  Acetaldehyde <=> Acetate. Acetaldehyde + NADP+ + H2O <=> Acetate + NADPH + H+ (R00711, EC 1.2.1.-). Catalysed by aldehyde dehydrogenase: FCS00_15455.
  Fumarate + Acetoacetate <=> 4-Fumarylacetoacetate. Acetoacetate + Fumarate <=> 4-Fumarylacetoacetate + H2O (R01364, EC 3.7.1.2). Catalysed by fumarylacetoacetase: fahA (FCS00_04060).
  (S)-Malate <=> Glyoxylate. (S)-Malate + CoA <=> Acetyl-CoA + H2O + Glyoxylate (R00472, EC 2.3.3.9). Catalysed by malate synthase: aceB (FCS00_07695).
  Pyruvate <=> Phosphoenolpyruvate. ATP + Pyruvate <=> ADP + Phosphoenolpyruvate (R00200, EC 2.7.1.40). Catalysed by pyruvate kinase: pyk (FCS00_09050).
  Pyruvate <=> Acetyl-CoA. Pyruvate + CoA + NAD+ <=> Acetyl-CoA + CO2 + NADH + H+ (R00209, EC 1.2.1.104). Catalysed by pyruvate dehydrogenase E1 component subunit alpha: pdhA (FCS00_01010); pyruvate dehydrogenase E1 component subunit beta: FCS00_08505; dihydrolipoyl dehydrogenase: lpdA (FCS00_06615), lpdA (FCS00_18445), lpdA (FCS00_19145); pyruvate dehydrogenase E2 component (dihydrolipoyllysine-residue acetyltransferase): FCS00_01005.
  Succinate semialdehyde <=> Succinate. Succinate semialdehyde + NAD+ + H2O <=> Succinate + NADH + H+ (R00713, EC 1.2.1.16). Catalysed by succinate-semialdehyde dehydrogenase / glutarate-semialdehyde dehydrogenase: FCS00_09060.
  Succinate semialdehyde <=> Succinate. Succinate semialdehyde + NADP+ + H2O <=> Succinate + NADPH + H+ (R00714, EC 1.2.1.16, 1.2.1.79). Catalysed by succinate-semialdehyde dehydrogenase / glutarate-semialdehyde dehydrogenase: FCS00_09060.
  (S)-3-Hydroxybutanoyl-CoA <=> Acetoacetyl-CoA. (S)-3-Hydroxybutanoyl-CoA + NADP+ <=> Acetoacetyl-CoA + NADPH + H+ (R01976, EC 1.1.1.157). Catalysed by 3-hydroxybutyryl-CoA dehydrogenase: FCS00_03585, FCS00_13930.
  L-Glutamate <=> L-Glutamine. 2 L-Glutamate + NADP+ <=> L-Glutamine + 2-Oxoglutarate + NADPH + H+ (R00114, EC 1.4.1.13). Catalysed by glutamate synthase (NADPH) large chain: gltB; glutamate synthase (NADPH) small chain: FCS00_18200.
  2-Oxoglutarate <=> Succinyl-CoA. 2-Oxoglutarate + CoA + NAD+ <=> Succinyl-CoA + CO2 + NADH + H+ (R08549, EC 1.2.1.105). Catalysed by 2-oxoglutarate dehydrogenase E1 component: FCS00_01240; dihydrolipoyl dehydrogenase: lpdA; 2-oxoglutarate dehydrogenase E2 component (dihydrolipoamide succinyltransferase): odhB (FCS00_01235), FCS00_18865.
  L-Glutamyl-tRNA(Glu) <=> (S)-4-Amino-5-oxopentanoate. L-Glutamyl-tRNA(Glu) + NADPH + H+ <=> (S)-4-Amino-5-oxopentanoate + tRNA(Glu) + NADP+ (R04109, EC 1.2.1.70). Catalysed by glutamyl-tRNA reductase: hemA (FCS00_11015).
  (S)-4-Amino-5-oxopentanoate <=> 5-Aminolevulinate. 5-Aminolevulinate <=> (S)-4-Amino-5-oxopentanoate (R02272, EC 5.4.3.8). Catalysed by glutamate-1-semialdehyde 2,1-aminomutase: hemL (FCS00_07540).
  5-Aminolevulinate <=> Porphobilinogen. 2 5-Aminolevulinate <=> Porphobilinogen + 2 H2O (R00036, EC 4.2.1.24). Catalysed by porphobilinogen synthase: hemB (FCS00_07790).
  Porphobilinogen <=> Hydroxymethylbilane. 4 Porphobilinogen + H2O <=> Hydroxymethylbilane + 4 Ammonia (R00084, EC 2.5.1.61). Catalysed by hydroxymethylbilane synthase: hemC (FCS00_11010).
  Hydroxymethylbilane <=> Uroporphyrinogen III. Hydroxymethylbilane <=> Uroporphyrinogen III + H2O (R03165, EC 4.2.1.75). Catalysed by uroporphyrinogen-III synthase: FCS00_09870, FCS00_11005.
  Isocitrate <=> Glyoxylate. Isocitrate <=> Succinate + Glyoxylate (R00479, EC 4.1.3.1). Catalysed by isocitrate/methylisocitrate lyase: aceA.
  3-Phospho-D-glycerate <=> 3-Phosphonooxypyruvate. 3-Phospho-D-glycerate + NAD+ <=> 3-Phosphonooxypyruvate + NADH + H+ (R01513, EC 1.1.1.95). Catalysed by D-3-phosphoglycerate dehydrogenase / 2-oxoglutarate reductase: FCS00_00720, FCS00_11765, FCS00_19170.
  Glycerone phosphate <=> Methylglyoxal. Glycerone phosphate <=> Methylglyoxal + Orthophosphate (R01016, EC 4.2.3.3). Catalysed by methylglyoxal synthase: FCS00_19815.
  D-Ribose 5-phosphate <=> 5-Phospho-alpha-D-ribose 1-diphosphate. ATP + D-Ribose 5-phosphate <=> AMP + 5-Phospho-alpha-D-ribose 1-diphosphate (R01049, EC 2.7.6.1). Catalysed by ribose-phosphate pyrophosphokinase: FCS00_11220.
  L-Serine <=> O-Acetyl-L-serine. L-Serine + Acetyl-CoA <=> O-Acetyl-L-serine + CoA (R00586, EC 2.3.1.30). Catalysed by serine O-acetyltransferase: FCS00_14880.
  Hydrogen sulfide + O-Acetyl-L-serine <=> Acetate + L-Cysteine. O-Acetyl-L-serine + Hydrogen sulfide <=> L-Cysteine + Acetate (R00897, EC 2.5.1.47). Catalysed by cysteine synthase: cysK (FCS00_14885).
  L-Serine <=> 5,10-Methylenetetrahydromethanopterin. L-Serine + 5,6,7,8-Tetrahydromethanopterin <=> 5,10-Methylenetetrahydromethanopterin + Glycine + H2O (R09099, EC 2.1.2.1). Catalysed by glycine hydroxymethyltransferase: FCS00_14645.
  2-Phospho-D-glycerate <=> 3-Phospho-D-glycerate (R01518, EC 5.4.2.12). Catalysed by 2,3-bisphosphoglycerate-independent phosphoglycerate mutase: FCS00_19265.
  alpha-D-Glucose 6-phosphate <=> beta-D-Fructose 6-phosphate (R02740, EC 5.3.1.9). Catalysed by glucose-6-phosphate isomerase: FCS00_11530.
  Homogentisate <=> 4-Maleylacetoacetate. Homogentisate + Oxygen <=> 4-Maleylacetoacetate (R02519, EC 1.13.11.5). Catalysed by homogentisate 1,2-dioxygenase: FCS00_04040.
  2-Dehydro-3-deoxy-D-gluconate <=> (4S)-4,6-Dihydroxy-2,5-dioxohexanoate. 2-Dehydro-3-deoxy-D-gluconate + NAD+ <=> (4S)-4,6-Dihydroxy-2,5-dioxohexanoate + NADH + H+ (R01542, EC 1.1.1.127). Catalysed by 2-dehydro-3-deoxy-D-gluconate 5-dehydrogenase: FCS00_04435.
  L-Aspartate 4-semialdehyde <=> (2S,4S)-4-Hydroxy-2,3,4,5-tetrahydrodipicolinate. L-Aspartate 4-semialdehyde + Pyruvate <=> (2S,4S)-4-Hydroxy-2,3,4,5-tetrahydrodipicolinate + H2O (R10147, EC 4.3.3.7). Catalysed by 4-hydroxy-tetrahydrodipicolinate synthase: FCS00_07515, FCS00_13180.
  L-2,4-Diaminobutanoate <=> 1,3-Diaminopropane. L-2,4-Diaminobutanoate <=> 1,3-Diaminopropane + CO2 (R07650, EC 4.1.1.86). Catalysed by L-2,4-diaminobutyrate decarboxylase: FCS00_19680.
  3-Hydroxypimeloyl-CoA <=> 3-Oxopimeloyl-CoA. 3-Hydroxypimeloyl-CoA + NAD+ <=> 3-Oxopimeloyl-CoA + NADH + H+ (R05305, EC 1.1.1.35). Catalysed by 3-hydroxyacyl-CoA dehydrogenase: FCS00_20020.
  3-Oxopimeloyl-CoA <=> Glutaryl-CoA. 3-Oxopimeloyl-CoA + CoA <=> Glutaryl-CoA + Acetyl-CoA (R05586, EC 2.3.1.16). Catalysed by acetyl-CoA acyltransferase: FCS00_20030.
  Urea <=> HCO3- + Ammonia. Urea + 2 H2O <=> HCO3- + 2 Ammonia (R13420, EC 3.5.1.5). Catalysed by urease subunit alpha: ureC (FCS00_06995); urease subunit beta: ureB (FCS00_07000); urease subunit gamma: ureA (FCS00_07005).
  Ammonia <=> L-Glutamine. ATP + L-Glutamate + Ammonia <=> ADP + Orthophosphate + L-Glutamine (R00253, EC 6.3.1.2). Catalysed by glutamine synthetase: FCS00_04390.
  3'-Phosphoadenylyl sulfate <=> Adenylyl sulfate. 3'-Phosphoadenylyl sulfate + H2O <=> Adenylyl sulfate + Orthophosphate (R00508, EC 3.1.3.7). Catalysed by bifunctional oligoribonuclease and PAP phosphatase NrnA: FCS00_09330.
  O-Succinyl-L-homoserine + Hydrogen sulfide <=> L-Homocysteine + Succinate (R01288, EC 2.5.1.-). Catalysed by O-succinylhomoserine sulfhydrylase: FCS00_12850.
  Thiosulfate <=> Sulfite. Thiosulfate + Cyanide ion <=> Sulfite + Thiocyanate (R01931, EC 2.8.1.1). Catalysed by thiosulfate/3-mercaptopyruvate sulfurtransferase: FCS00_11930; thiosulfate sulfurtransferase: FCS00_03915, FCS00_10190.
  UDP-glucose <=> UDP-glucuronate. UDP-glucose + H2O + 2 NAD+ <=> UDP-glucuronate + 2 NADH + 2 H+ (R00286, EC 1.1.1.22). Catalysed by UDPglucose 6-dehydrogenase: FCS00_12005.
  Ethanol <=> Acetaldehyde. Ethanol + NADP+ <=> Acetaldehyde + NADPH + H+ (R00746, EC 1.1.1.2). Catalysed by alcohol dehydrogenase (NADP+): FCS00_02545.
  Ethanol <=> Acetaldehyde. Ethanol + NAD+ <=> Acetaldehyde + NADH + H+ (R00754, EC 1.1.1.1). Catalysed by alcohol dehydrogenase, propanol-preferring: adhP (FCS00_15460).
  D-Fructose 1-phosphate <=> Glycerone phosphate. D-Fructose 1-phosphate <=> Glycerone phosphate + D-Glyceraldehyde (R02568, EC 4.1.2.13). Catalysed by fructose-bisphosphate aldolase, class II: fbaA; fructose-bisphosphate aldolase, class I: FCS00_02360.
  alpha-D-Glucose <=> beta-D-Glucose (R01602, EC 5.1.3.3). Catalysed by aldose 1-epimerase: FCS00_04405.
  beta-D-Glucose <=> D-Glucono-1,5-lactone. beta-D-Glucose + NAD+ <=> D-Glucono-1,5-lactone + NADH + H+ (R01520, EC 1.1.1.47). Catalysed by glucose 1-dehydrogenase: FCS00_12830.
  beta-D-Glucose <=> D-Glucono-1,5-lactone. beta-D-Glucose + NADP+ <=> D-Glucono-1,5-lactone + NADPH + H+ (R01521, EC 1.1.1.47). Catalysed by glucose 1-dehydrogenase: FCS00_12830.
  beta-D-Glucose <=> beta-D-Glucose 6-phosphate. ATP + beta-D-Glucose <=> ADP + beta-D-Glucose 6-phosphate (R01600, EC 2.7.1.2). Catalysed by glucokinase: glk (FCS00_16710); glucokinase: FCS00_12305.
  alpha-D-Glucose <=> alpha-D-Glucose 6-phosphate. ATP + alpha-D-Glucose <=> ADP + alpha-D-Glucose 6-phosphate (R01786, EC 2.7.1.2). Catalysed by glucokinase: glk; glucokinase: FCS00_12305.
  D-Glucose 1-phosphate <=> alpha-D-Glucose 6-phosphate (R00959, EC 5.4.2.2). Catalysed by phosphoglucomutase: FCS00_18010.
  Butanoyl-CoA <=> Crotonoyl-CoA. Butanoyl-CoA + NAD+ <=> Crotonoyl-CoA + NADH + H+ (R01171, EC 1.3.1.44). Catalysed by enoyl-[acyl-carrier protein] reductase / trans-2-enoyl-CoA reductase (NAD+): FCS00_16160.
  D-Glucuronate <=> D-Fructuronate (R01482, EC 5.3.1.12). Catalysed by glucuronate isomerase: uxaC.
  Pyridoxamine <=> Pyridoxal. Pyridoxamine + H2O + Oxygen <=> Pyridoxal + Ammonia + Hydrogen peroxide (R01710, EC 1.4.3.5). Catalysed by pyridoxamine 5'-phosphate oxidase: pdxH (FCS00_08460), pdxH (FCS00_16965).
  Pyridoxine <=> Pyridoxal. Pyridoxine + Oxygen <=> Pyridoxal + Hydrogen peroxide (R01711, EC 1.4.3.5). Catalysed by pyridoxamine 5'-phosphate oxidase: pdxH.
  L-Homoserine <=> O-Phospho-L-homoserine. ATP + L-Homoserine <=> ADP + O-Phospho-L-homoserine (R01771, EC 2.7.1.39). Catalysed by homoserine kinase: FCS00_19885.
  O-Phospho-L-homoserine <=> L-Threonine. O-Phospho-L-homoserine + H2O <=> L-Threonine + Orthophosphate (R01466, EC 4.2.3.1). Catalysed by threonine synthase: thrC (FCS00_19880).
  L-Threonine <=> Glycine. L-Threonine <=> Glycine + Acetaldehyde (R00751, EC 4.1.2.48). Catalysed by threonine aldolase: FCS00_14965, FCS00_19230.
  L-Homoserine <=> L-Aspartate 4-semialdehyde. L-Homoserine + NAD+ <=> L-Aspartate 4-semialdehyde + NADH + H+ (R01773, EC 1.1.1.3). Catalysed by bifunctional aspartokinase / homoserine dehydrogenase 1: thrA.
  L-Homoserine <=> L-Aspartate 4-semialdehyde. L-Homoserine + NADP+ <=> L-Aspartate 4-semialdehyde + NADPH + H+ (R01775, EC 1.1.1.3). Catalysed by bifunctional aspartokinase / homoserine dehydrogenase 1: thrA.
  L-Homoserine <=> O-Succinyl-L-homoserine. Succinyl-CoA + L-Homoserine <=> CoA + O-Succinyl-L-homoserine (R01777, EC 2.3.1.46). Catalysed by homoserine O-acetyltransferase/O-succinyltransferase: FCS00_12840.
  2,4-Diketo-3-deoxy-L-fuconate <=> (S)-Lactate. 2,4-Diketo-3-deoxy-L-fuconate + H2O <=> (S)-Lactate + Pyruvate (R10691, EC 3.7.1.26). Catalysed by 2,4-didehydro-3-deoxy-L-rhamnonate hydrolase: FCS00_12920.
  LL-2,6-Diaminoheptanedioate <=> meso-2,6-Diaminoheptanedioate (R02735, EC 5.1.1.7). Catalysed by diaminopimelate epimerase: FCS00_17935.
  meso-2,6-Diaminoheptanedioate <=> L-Lysine. meso-2,6-Diaminoheptanedioate <=> L-Lysine + CO2 (R00451, EC 4.1.1.20). Catalysed by diaminopimelate decarboxylase: lysA (FCS00_10160).
  D-Allose 6-phosphate <=> D-Allulose 6-phosphate (R09030, EC 5.3.1.6). Catalysed by ribose 5-phosphate isomerase B: rpiB.
  3-Hydroxy-3-(4-methylpent-3-en-1-yl)glutaryl-CoA <=> 7-Methyl-3-oxo-6-octenoyl-CoA. 3-Hydroxy-3-(4-methylpent-3-en-1-yl)glutaryl-CoA <=> 7-Methyl-3-oxo-6-octenoyl-CoA + Acetate (R08090, EC 4.1.3.4). Catalysed by hydroxymethylglutaryl-CoA lyase: FCS00_10035.
  7-Methyl-3-oxo-6-octenoyl-CoA <=> 5-Methylhex-4-enoyl-CoA + Acetyl-CoA. 7-Methyl-3-oxo-6-octenoyl-CoA + CoA <=> 5-Methylhex-4-enoyl-CoA + Acetyl-CoA (R08091, EC 2.3.1.16). Catalysed by acetyl-CoA acyltransferase: FCS00_20030.
  3-Hydroxy-5-methylhex-4-enoyl-CoA <=> 5-Methyl-3-oxo-4-hexenoyl-CoA. 3-Hydroxy-5-methylhex-4-enoyl-CoA + NAD+ <=> 5-Methyl-3-oxo-4-hexenoyl-CoA + NADH + H+ (R08094, EC 1.1.1.35). Catalysed by 3-hydroxyacyl-CoA dehydrogenase: FCS00_06770.
  5-Methyl-3-oxo-4-hexenoyl-CoA <=> 3-Methylcrotonyl-CoA. 5-Methyl-3-oxo-4-hexenoyl-CoA + CoA <=> 3-Methylcrotonyl-CoA + Acetyl-CoA (R08095, EC 2.3.1.16). Catalysed by acetyl-CoA acyltransferase: FCS00_20030.
  O-Phospho-L-serine <=> 3-Phosphonooxypyruvate. O-Phospho-L-serine + 2-Oxoglutarate <=> 3-Phosphonooxypyruvate + L-Glutamate (R04173, EC 2.6.1.52). Catalysed by phosphoserine aminotransferase: serC (FCS00_19175).
  2,3,4,5-Tetrahydrodipicolinate <=> (2S,4S)-4-Hydroxy-2,3,4,5-tetrahydrodipicolinate. 2,3,4,5-Tetrahydrodipicolinate + NAD+ + H2O <=> (2S,4S)-4-Hydroxy-2,3,4,5-tetrahydrodipicolinate + NADH + H+ (R04198, EC 1.17.1.8). Catalysed by 4-hydroxy-tetrahydrodipicolinate reductase: dapB (FCS00_02885), FCS00_08970, dapB (FCS00_15190).
  2,3,4,5-Tetrahydrodipicolinate <=> (2S,4S)-4-Hydroxy-2,3,4,5-tetrahydrodipicolinate. 2,3,4,5-Tetrahydrodipicolinate + NADP+ + H2O <=> (2S,4S)-4-Hydroxy-2,3,4,5-tetrahydrodipicolinate + NADPH + H+ (R04199, EC 1.17.1.8). Catalysed by 4-hydroxy-tetrahydrodipicolinate reductase: dapB, FCS00_08970.
  2,3,4,5-Tetrahydrodipicolinate <=> N-Succinyl-2-L-amino-6-oxoheptanedioate. Succinyl-CoA + 2,3,4,5-Tetrahydrodipicolinate + H2O <=> CoA + N-Succinyl-2-L-amino-6-oxoheptanedioate (R04365, EC 2.3.1.117). Catalysed by 2,3,4,5-tetrahydropyridine-2,6-dicarboxylate N-succinyltransferase: FCS00_00455.
  N-Succinyl-LL-2,6-diaminoheptanedioate <=> N-Succinyl-2-L-amino-6-oxoheptanedioate. N-Succinyl-LL-2,6-diaminoheptanedioate + 2-Oxoglutarate <=> N-Succinyl-2-L-amino-6-oxoheptanedioate + L-Glutamate (R04475, EC 2.6.1.17). Catalysed by acetylornithine/N-succinyldiaminopimelate aminotransferase: FCS00_08485, FCS00_11655.
  Chloroacetic acid <=> Glycolate. Chloroacetic acid + H2O <=> Glycolate + Hydrochloric acid (R05287, EC 3.8.1.2). Catalysed by 2-haloacid dehalogenase: FCS00_05420.
  trans-3-Chloro-2-propene-1-ol <=> trans-3-Chloroallyl aldehyde. trans-3-Chloro-2-propene-1-ol + NAD+ <=> trans-3-Chloroallyl aldehyde + NADH + H+ (R05233, EC 1.1.1.1). Catalysed by alcohol dehydrogenase, propanol-preferring: adhP.
  cis-3-Chloro-2-propene-1-ol <=> cis-3-Chloroallyl aldehyde. cis-3-Chloro-2-propene-1-ol + NAD+ <=> cis-3-Chloroallyl aldehyde + NADH + H+ (R05234, EC 1.1.1.1). Catalysed by alcohol dehydrogenase, propanol-preferring: adhP.
  Benzoylacetyl-CoA <=> Benzoyl-CoA. Benzoylacetyl-CoA + CoA <=> Benzoyl-CoA + Acetyl-CoA (R05506, EC 2.3.1.16). Catalysed by acetyl-CoA acyltransferase: FCS00_20030.
  D-Mannonate <=> 2-Dehydro-3-deoxy-D-gluconate. D-Mannonate <=> 2-Dehydro-3-deoxy-D-gluconate + H2O (R05606, EC 4.2.1.8). Catalysed by mannonate dehydratase: uxuA (FCS00_09645).
  1-Hydroxymethylnaphthalene <=> 1-Naphthaldehyde. 1-Hydroxymethylnaphthalene + NAD+ <=> 1-Naphthaldehyde + NADH + H+ (R06917, EC 1.1.1.1). Catalysed by alcohol dehydrogenase, propanol-preferring: adhP.
  (2-Naphthyl)methanol <=> 2-Naphthaldehyde. (2-Naphthyl)methanol + NAD+ <=> 2-Naphthaldehyde + NADH + H+ (R06927, EC 1.1.1.1). Catalysed by alcohol dehydrogenase, propanol-preferring: adhP.
  Trinitrotoluene <=> 4-Hydroxylamino-2,6-dinitrotoluene. Trinitrotoluene + 2 NADPH + 2 H+ <=> 4-Hydroxylamino-2,6-dinitrotoluene + 2 NADP+ + H2O (R08014, EC 1.-.-.-). Catalysed by N-ethylmaleimide reductase: FCS00_01300, FCS00_18605.
  Trinitrotoluene <=> 4-Hydroxylamino-2,6-dinitrotoluene. Trinitrotoluene + 2 NADH + 2 H+ <=> 4-Hydroxylamino-2,6-dinitrotoluene + 2 NAD+ + H2O (R08017, EC 1.-.-.-). Catalysed by N-ethylmaleimide reductase: FCS00_01300, FCS00_18605.
  Trinitrotoluene <=> 2-Hydroxylamino-4,6-dinitrotoluene. Trinitrotoluene + 2 NADH + 2 H+ <=> 2-Hydroxylamino-4,6-dinitrotoluene + 2 NAD+ + H2O (R08042, EC 1.-.-.-). Catalysed by N-ethylmaleimide reductase: FCS00_01300, FCS00_18605.
  L-Fucono-1,5-lactone <=> L-Fuconate. L-Fucono-1,5-lactone + H2O <=> L-Fuconate (R10689, EC 3.1.1.120). Catalysed by L-fucono-1,5-lactonase: FCS00_12930.
  beta-L-Fucopyranose <=> L-Fucono-1,5-lactone. beta-L-Fucopyranose + NADP+ <=> L-Fucono-1,5-lactone + NADPH + H+ (R13105, EC 1.1.1.435). Catalysed by L-fucose dehydrogenase: FCS00_12935.
  3,24-Dioxocholest-4-en-26-oyl-CoA <=> 3-Oxochol-4-en-24-oyl-CoA. 3,24-Dioxocholest-4-en-26-oyl-CoA + CoA <=> 3-Oxochol-4-en-24-oyl-CoA + Propanoyl-CoA (R13467, EC 2.3.1.16). Catalysed by acetyl-CoA acyltransferase: FCS00_20030.
  3,22-Dioxochol-4-en-24-oyl-CoA <=> 3-Oxopregnene-20-carboxyl-CoA. 3,22-Dioxochol-4-en-24-oyl-CoA + CoA <=> 3-Oxopregnene-20-carboxyl-CoA + Acetyl-CoA (R13471, EC 2.3.1.16). Catalysed by acetyl-CoA acyltransferase: FCS00_20030.
  3-[(3aS,4S,5R,7aS)-5-Hydroxy-7a-methyl-1-oxooctahydro-1H-inden-4-yl]-3-oxopropanoyl-CoA <=> (3aS,4S,5R,7aS)-5-Hydroxy-7a-methyl-1-oxooctahydro-1H-indene-4-carboxyl-CoA + Acetyl-CoA. 3-[(3aS,4S,5R,7aS)-5-Hydroxy-7a-methyl-1-oxooctahydro-1H-inden-4-yl]-3-oxopropanoyl-CoA + CoA <=> (3aS,4S,5R,7aS)-5-Hydroxy-7a-methyl-1-oxooctahydro-1H-indene-4-carboxyl-CoA + Acetyl-CoA (R13479, EC 2.3.1.16). Catalysed by acetyl-CoA acyltransferase: FCS00_20030.
  9-Carboxy-6-methyl-3,7-dioxononanoyl-CoA <=> 7-Carboxy-4-methyl-5-oxoheptanoyl-CoA. 9-Carboxy-6-methyl-3,7-dioxononanoyl-CoA + CoA <=> 7-Carboxy-4-methyl-5-oxoheptanoyl-CoA + Acetyl-CoA (R13483, EC 2.3.1.16). Catalysed by acetyl-CoA acyltransferase: FCS00_20030.

Other genes on the map
  kduI (FCS00_04440): 5-dehydro-4-deoxy-D-glucuronate isomerase [K01815; EC 5.3.1.17]
  FCS00_05505: ferredoxin [K04755]

Modules complete in this genome
  Pentose phosphate pathway (Pentose phosphate cycle) (M00004)
  Pentose phosphate pathway, oxidative phase, glucose-6P => ribulose-5P (M00006)
  Pentose phosphate pathway, non-oxidative phase, fructose-6P => ribose-5P (M00007)
  CAM (Crassulacean acid metabolism), dark (M00168)
  Methylcitrate cycle (M00982)

Related pathways
  Glycolysis / Gluconeogenesis; Citrate cycle (TCA cycle); Pentose phosphate pathway; Fructose and mannose metabolism; Ascorbate and aldarate metabolism; Purine metabolism; Glycine, serine and threonine metabolism; Lysine biosynthesis; Lysine degradation; Tyrosine metabolism; Phenylalanine metabolism; Benzoate degradation; Inositol phosphate metabolism; Pyruvate metabolism; Chloroalkane and chloroalkene degradation; Naphthalene degradation; Glyoxylate and dicarboxylate metabolism; Nitrotoluene degradation; Styrene degradation; Methane metabolism; Carbon fixation by Calvin cycle; Other carbon fixation pathways; Vitamin B6 metabolism; Nicotinate and nicotinamide metabolism; Pinene, camphor and geraniol degradation; Nitrogen metabolism; Sulfur metabolism
